P1_B4 (Mvgnu/glyclact): Valine, leucine, and isoleucine metabolism
Organism: an organism or community that the file does not name
21 reactions and 25 genes.
The model file names no subsystems; reactions are grouped by the subsystem or pathway that their identifiers have in BiGG, VMH, KEGG or MetaCyc, so a group may be only a fragment of its pathway.

reaction | equation | compartment | EC | gene rule | PMID
Acyl CoA dehydrogenase  isobutyryl CoA | 2 Isobutyryl-CoA + O2 → 2 2-Methylprop-2-enoyl-CoA + 2 H2O | cytosol | 1.3.99.2 | PKLBCIOL_04210 or PKLBCIOL_04331 or PKLBCIOL_05904 | -
Dihydroxy-acid dehydratase (2,3-dihydroxy-3-methylbutanoate) | (R)-2,3-Dihydroxy-3-methylbutanoate → 3-Methyl-2-oxobutanoate + H2O | cytosol | 4.2.1.9 | PKLBCIOL_01421 | -
2-isopropylmalate synthase | 3-Methyl-2-oxobutanoate + Acetyl-CoA + H2O → 3-Carboxy-3-hydroxy-4-methylpentanoate + Coenzyme A + H+ | cytosol | 2.3.3.13 | PKLBCIOL_03943 | -
2-isopropylmalate hydratase | 2-Isopropylmaleate + H2O ⇌ 3-Carboxy-3-hydroxy-4-methylpentanoate | cytosol | 4.2.1.33 | PKLBCIOL_03945 or PKLBCIOL_03946 or (PKLBCIOL_03945 and PKLBCIOL_03946) | -
Valine dehydrogenase | H2O + Nicotinamide adenine dinucleotide + L-Valine ⇌ 3-Methyl-2-oxobutanoate + H+ + Nicotinamide adenine dinucleotide - reduced + Ammonium | cytosol | 1.4.1.23, 1.4.1.9 | PKLBCIOL_00662 | -
Valine transaminase | 2-Oxoglutarate + L-Valine ⇌ 3-Methyl-2-oxobutanoate + L-Glutamate | cytosol | 2.6.1.42, 2.6.1.6 | PKLBCIOL_01425 or PKLBCIOL_05903 | -
Valine-pyruvate aminotransferase | 3-Methyl-2-oxobutanoate + L-Alanine ⇌ Pyruvate + L-Valine | cytosol | 2.6.1.66 | PKLBCIOL_01004 | -
2-aceto-2-hydroxybutanoate synthase | 2-Oxobutanoate + H+ + Pyruvate → (S)-2-Aceto-2-hydroxybutanoate + CO2 | cytosol | 2.2.1.6 | PKLBCIOL_01423 or PKLBCIOL_01424 or PKLBCIOL_02602 or (PKLBCIOL_03940 and PKLBCIOL_03941) | -
Ketol-acid reductoisomerase (2-Acetolactate) | (S)-2-Aceto-2-hydroxybutanoate + H+ + Nicotinamide adenine dinucleotide phosphate - reduced ⇌ (R)-2,3-Dihydroxy-3-methylpentanoate + Nicotinamide adenine dinucleotide phosphate | cytosol | 1.1.1.86 | PKLBCIOL_01422 or PKLBCIOL_03942 | -
Dihydroxy-acid dehydratase (2,3-dihydroxy-3-methylpentanoate) | (R)-2,3-Dihydroxy-3-methylpentanoate → (S)-3-Methyl-2-oxopentanoate + H2O | cytosol | 4.2.1.9 | PKLBCIOL_01421 | -
Isoleucine transaminase | 2-Oxoglutarate + L-Isoleucine ⇌ (S)-3-Methyl-2-oxopentanoate + L-Glutamate | cytosol | 2.6.1.42 | PKLBCIOL_01425 | -
Leucine transaminase | 2-Oxoglutarate + L-Leucine ⇌ 4-Methyl-2-oxopentanoate + L-Glutamate | cytosol | 2.6.1.42, 2.6.1.6, 2.6.1.67 | PKLBCIOL_01425 | -
L leucine dehydrogenase | H2O + L-Leucine + Nicotinamide adenine dinucleotide ⇌ 4-Methyl-2-oxopentanoate + H+ + Nicotinamide adenine dinucleotide - reduced + Ammonium | cytosol | 1.4.1.9 | PKLBCIOL_00662 | -
Acetolactate synthase | H+ + 2 Pyruvate → (S)-2-Acetolactate + CO2 | cytosol | 2.2.1.6 | PKLBCIOL_01423 or PKLBCIOL_01424 or PKLBCIOL_02602 or (PKLBCIOL_03940 and PKLBCIOL_03941) | -
Ketol-acid reductoisomerase (2,3-dihydroxy-3-methylbutanoate) | (R)-2,3-Dihydroxy-3-methylbutanoate + Nicotinamide adenine dinucleotide phosphate ⇌ (S)-2-Acetolactate + H+ + Nicotinamide adenine dinucleotide phosphate - reduced | cytosol | 1.1.1.383, 1.1.1.86 | PKLBCIOL_01422 or PKLBCIOL_03942 | -
3-hydroxyisobutyrate dehydrogenase | 3-Hydroxy-2-methylpropanoate + Nicotinamide adenine dinucleotide → H+ + (S)-Methylmalonate semialdehyde + Nicotinamide adenine dinucleotide - reduced | cytosol | 1.1.1.35 | PKLBCIOL_00308 | -
3-isopropylmalate dehydrogenase | 3-Carboxy-2-hydroxy-4-methylpentanoate + Nicotinamide adenine dinucleotide → 3-Carboxy-4-methyl-2-oxopentanoate + H+ + Nicotinamide adenine dinucleotide - reduced | cytosol | 1.1.1.85 | PKLBCIOL_03944 | -
2-Oxo-4-methyl-3-carboxypentanoate decarboxylation | 3-Carboxy-4-methyl-2-oxopentanoate + H+ → 4-Methyl-2-oxopentanoate + CO2 | cytosol | 1.1.1.85 | none (spontaneous) | -
3-isopropylmalate dehydratase | 3-Carboxy-2-hydroxy-4-methylpentanoate ⇌ 2-Isopropylmaleate + H2O | cytosol | 4.2.1.33 | PKLBCIOL_03945 and PKLBCIOL_03946 | -
Methylmalonate semialdehyde dehydrogenase | 2-Methyl-3-oxopropanoate + Coenzyme A + Nicotinamide adenine dinucleotide → CO2 + Nicotinamide adenine dinucleotide - reduced + Propanoyl-CoA | cytosol | 1.2.1.27 | PKLBCIOL_00309 or PKLBCIOL_02586 | -
L-threonine deaminase | L-Threonine → 2-Oxobutanoate + Ammonium | cytosol | 4.3.1.19 | PKLBCIOL_01420 or PKLBCIOL_03564 or PKLBCIOL_03609 | -